Ubiquinone and other terpenoid-quinone biosynthesis in Salmonella pullorum (strain RKS5078 / SGSC2294)
Subsystem of Path2Models BMID000000140979, a genome-scale metabolic model of Salmonella pullorum (strain RKS5078 / SGSC2294). It holds 29 reactions and 33 genes.
The model assigns no subsystems; reactions are grouped by the KEGG pathway of their KEGG reaction, so a group may be only a fragment of its pathway. Arrows are two-way because the pipeline did not curate directions.

reaction | equation | compartment | EC | gene rule | PMID
4-(2-carboxyphenyl)-4-oxobutanoyl-CoA dehydratase (cyclizing) | H2O + 1,4-dihydroxy-2-naphthoyl-CoA(4-) <-> H(+) + 4-(2'-carboxyphenyl)-4-oxobutyryl-CoA | intracellular | 4.1.3.36 | SPUL_0583 or MetaCyc_GH9O_672_MONOMER | -
O-Succinylbenzoate:CoA ligase (AMP-forming) | diphosphate(3-) + AMP + 4-(2'-carboxyphenyl)-4-oxobutyryl-CoA <-> CoA + 2-succinatobenzoate + ATP | intracellular | 6.2.1.26 | SPUL_0585 or MetaCyc_GH9O_674_MONOMER | -
(1R,6R)-6-hydroxy-2-succinylcyclohexa-2,4-diene-1-carboxylate hydrolyase (2-succinylbenzoate-forming) | 2-succinatobenzoate + H2O <-> (1R,6R)-2-(3-carboxylatopropanoyl)-6-hydroxycyclohexa-2,4-diene-1-carboxylate | intracellular | 4.2.1.113 | SPUL_0584 or MetaCyc_GH9O_673_MONOMER | -
2-succinyl-6-hydroxy-2,4-cyclohexadiene-1-carboxylate synthase | (1R,6R)-2-(3-carboxylatopropanoyl)-6-hydroxycyclohexa-2,4-diene-1-carboxylate + pyruvate <-> 2-succinyl-5-enolpyruvyl-6-hydroxy-3-cyclohexene-1-carboxylate | intracellular | 4.2.99.20 | SPUL_0582 or MetaCyc_GH9O_671_MONOMER | -
2-succinyl-5-enolpyruvyl-6-hydroxy-3-cyclohexene-1-carboxylate synthase | H(+) + 2-oxoglutarate + isochorismate(2-) <-> CO(2) + 2-succinyl-5-enolpyruvyl-6-hydroxy-3-cyclohexene-1-carboxylate | intracellular | 2.2.1.9 | SPUL_0581 or MetaCyc_GH9O_670_MONOMER | -
4-hydroxy-3-polyprenylbenzoate carboxy-lyase | H(+) + 4-Hydroxy-3-polyprenylbenzoate <-> CO(2) + 2-Polyprenylphenol | intracellular | 4.1.1.- | SPUL_0529 or SPUL_2919 or SPUL_3453 | -
2-polyprenylphenol,NADPH:oxygen oxidoreductase (6-hydroxylating) | H2O + NADP(+) + 2-Polyprenyl-6-hydroxyphenol <-> H(+) + dioxygen + 2-Polyprenylphenol + NADPH | intracellular | - | SPUL_3459 | -
R04987 | 3-(all-trans-octaprenyl)benzene-1,2-diol + H2O + NADP(+) <-> H(+) + 2-octaprenylphenol + dioxygen + NADPH | intracellular | 1.14.13.- | SPUL_3459 or MetaCyc_GH9O_4918_MONOMER | -
3-octaprenyl-4-hydroxybenzoate carboxy-lyase | H(+) + 4-hydroxy-3-octaprenylbenzoate <-> CO(2) + 2-octaprenylphenol | intracellular | 4.1.1.- | SPUL_0529 or SPUL_2919 or SPUL_3453 or MetaCyc_GH9O_613_MONOMER or MetaCyc_GH9O_4925_MONOMER | -
all-trans-polyprenyl diphosphate:1,4-dihydroxy-2-naphthoate polyprenyltransferase | 1,4-dihydroxy-2-naphthoate + all-trans-Octaprenyl diphosphate <-> diphosphate(3-) + CO(2) + 2-Demethylmenaquinone | intracellular | 2.5.1.74 | SPUL_3572 | -
S-adenosyl-L-methione:demethylmenaquinone methyltransferase | H(+) + S-adenosyl-L-homocysteine + Menaquinone <-> S-adenosyl-L-methionine + 2-Demethylmenaquinone | intracellular | 2.1.1.163 | SPUL_3461 | -
S-adenosyl-L-methionine:3-polyprenylcatechol 1-O-methyltransferase | H(+) + S-adenosyl-L-homocysteine + 2-Polyprenyl-6-methoxyphenol <-> S-adenosyl-L-methionine + 2-Polyprenyl-6-hydroxyphenol | intracellular | 2.1.1.222 | SPUL_0615 | -
S-adenosyl-L-methionine:3-(all-trans-octaprenyl)benzene-1,2-diol 2-O-methyltransferase | H(+) + 2-methoxy-6-(all-trans-octaprenyl)phenol + S-adenosyl-L-homocysteine <-> S-adenosyl-L-methionine + 3-(all-trans-octaprenyl)benzene-1,2-diol | intracellular | 2.1.1.222, 2.1.1.64 | SPUL_0615 or MetaCyc_GH9O_708_MONOMER | -
R08781 | S-adenosyl-L-homocysteine + Ubiquinone <-> S-adenosyl-L-methionine + 2-Polyprenyl-3-methyl-5-hydroxy-6-methoxy-1,4-benzoquinone | intracellular | 2.1.1.114, 2.1.1.64 | SPUL_0615 | -
R08775 | H2O + NADP(+) + 2-Polyprenyl-3-methyl-5-hydroxy-6-methoxy-1,4-benzoquinone <-> H(+) + dioxygen + NADPH + 2-Polyprenyl-3-methyl-6-methoxy-1,4-benzoquinone | intracellular | 1.14.13.- | SPUL_2287 | -
R08774 | S-adenosyl-L-homocysteine + 2-Polyprenyl-3-methyl-6-methoxy-1,4-benzoquinone <-> S-adenosyl-L-methionine + 2-Polyprenyl-6-methoxy-1,4-benzoquinone | intracellular | 2.1.1.201 | SPUL_3461 | -
R08773 | H2O + 2-Polyprenyl-6-methoxy-1,4-benzoquinone <-> dioxygen + 2-Polyprenyl-6-methoxyphenol | intracellular | 1.14.13.- | SPUL_3057 | -
R04989 | 2-methoxy-6-(all-trans-octaprenyl)phenol + dioxygen + NADPH <-> 6-methoxy-2-octaprenyl-1,4-benzoquinone + H2O + NADP(+) | intracellular | 1.14.13.- | SPUL_3057 | -
methyltransferase | H(+) + S-adenosyl-L-homocysteine + 2-Octaprenyl-3-methyl-6-methoxy-1,4-benzoquinone <-> S-adenosyl-L-methionine + 6-methoxy-2-octaprenyl-1,4-benzoquinone | intracellular | 2.1.1.163, 2.1.1.201 | SPUL_3461 | -
R05614 | H(+) + S-adenosyl-L-homocysteine + Ubiquinone-8 <-> S-adenosyl-L-methionine + 5-hydroxy-6-methoxy-3-methyl-2-octaprenyl-1,4-benzoquinone | intracellular | 2.1.1.64 | SPUL_0615 | -
2-Octaprenyl-3-methyl-6-methoxy-1,4-benzoquinone ,NADPH2:oxygen oxidoreductase | H2O + NADP(+) + 5-hydroxy-6-methoxy-3-methyl-2-octaprenyl-1,4-benzoquinone <-> H(+) + dioxygen + NADPH + 2-Octaprenyl-3-methyl-6-methoxy-1,4-benzoquinone | intracellular | 1.14.13.- | SPUL_2287 | -
R06859 | H(+) + Phylloquinone + S-adenosyl-L-homocysteine <-> S-adenosyl-L-methionine + demethylphylloquinone | intracellular | 2.1.1.163 | SPUL_3461 | -
R06858 | 1,4-dihydroxy-2-naphthoate + Phytyl diphosphate <-> diphosphate(3-) + CO(2) + demethylphylloquinone | intracellular | 2.5.1.- | SPUL_3572 | -
Polyisopentenylpyrolinate:4-hydroxybenzoate nonaprenyltransferase | H(+) + diphosphate(3-) + 4-Hydroxy-3-polyprenylbenzoate <-> 4-hydroxybenzoate + all-trans-Polyprenyl diphosphate | intracellular | 2.5.1.-, 2.5.1.39 | SPUL_4224 | -
chorismate pyruvate-lyase (4-hydroxybenzoate-forming) | 4-hydroxybenzoate + pyruvate <-> chorismate(2-) | intracellular | 4.1.3.40 | SPUL_4223 or MetaCyc_GH9O_5205_MONOMER | -
chorismate hydroxymutase | chorismate(2-) <-> isochorismate(2-) | intracellular | 5.4.4.2, 5.4.99.6 | SPUL_0580 or SPUL_2371 or MetaCyc_GH9O_669_MONOMER or MetaCyc_GH9O_2961_MONOMER | -
all-trans-octaprenyl-diphosphate:4-hydroxybenzoate 3-octaprenyltransferase | 4-hydroxybenzoate + all-trans-Octaprenyl diphosphate <-> diphosphate(3-) + 4-hydroxy-3-octaprenylbenzoate | intracellular | 2.5.1.-, 2.5.1.39 | SPUL_4224 or MetaCyc_GH9O_5206_MONOMER | -
L-tyrosine:2-oxoglutarate aminotransferase | 2-oxoglutarate + L-tyrosine zwitterion <-> 3-(4-hydroxyphenyl)pyruvate + L-glutamate | intracellular | 2.6.1.1, 2.6.1.5, 2.6.1.57, 2.6.1.9 | SPUL_0825 or SPUL_4239 | -
1,4-dihydroxy-2-naphthoyl-CoA hydrolase | H2O + 1,4-dihydroxy-2-naphthoyl-CoA(4-) <-> H(+) + CoA + 1,4-dihydroxy-2-naphthoate | intracellular | 3.1.2.28 | - | -